Pathway: Biosynthesis of amino acids - Methylomonas sp. LW13
KEGG pathway metl01230
Organism: Methylomonas sp. LW13 (Prokaryotes > Bacteria > other Gammaproteobacteria > Methylomonas)
The steps and any description are KEGG's general ones. This genome's genes are matched to them by orthology.
Class: Pathway map

Valine/isoleucine biosynthesis, pyruvate => valine / 2-oxobutanoate => isoleucine (module M00019, complete in this genome):
Step 1: Pyruvate => (S)-2-Acetolactate. (S)-2-Acetolactate + CO2 <=> 2 Pyruvate (R00226, EC 2.2.1.6). Catalysed by acetolactate synthase I/II/III large subunit: U737_05895, U737_15730; acetolactate synthase I/III small subunit: ilvN (U737_05890).
Step 2: (S)-2-Acetolactate <=> 3-Hydroxy-3-methyl-2-oxobutanoic acid (R05071, EC 1.1.1.86). Catalysed by ketol-acid reductoisomerase: ilvC (U737_05885).
Step 3: 3-Hydroxy-3-methyl-2-oxobutanoic acid => (R)-2,3-Dihydroxy-3-methylbutanoate. (R)-2,3-Dihydroxy-3-methylbutanoate + NADP+ <=> 3-Hydroxy-3-methyl-2-oxobutanoic acid + NADPH + H+ (R04440, EC 1.1.1.86). Catalysed by ketol-acid reductoisomerase: ilvC.
  Alternative to steps 2-3: (S)-2-Acetolactate => (R)-2,3-Dihydroxy-3-methylbutanoate. (R)-2,3-Dihydroxy-3-methylbutanoate + NADP+ <=> (S)-2-Acetolactate + NADPH + H+ (R04439, EC 1.1.1.86). Catalysed by ketol-acid reductoisomerase: ilvC.
Step 4: (R)-2,3-Dihydroxy-3-methylbutanoate => 3-Methyl-2-oxobutanoic acid. (R)-2,3-Dihydroxy-3-methylbutanoate <=> 3-Methyl-2-oxobutanoic acid + H2O (R04441, EC 4.2.1.9). Catalysed by dihydroxy-acid dehydratase: U737_08135.
Step 5: 3-Methyl-2-oxobutanoic acid <=> L-Valine. L-Valine + 2-Oxoglutarate <=> 3-Methyl-2-oxobutanoic acid + L-Glutamate (R01214, EC 2.6.1.42). Catalysed by branched-chain amino acid aminotransferase: U737_20170.
Step 6: New starting compound: 2-Oxobutanoate => (S)-2-Aceto-2-hydroxybutanoate. Pyruvate + 2-Oxobutanoate <=> (S)-2-Aceto-2-hydroxybutanoate + CO2 (R08648, EC 2.2.1.6). Catalysed by acetolactate synthase I/II/III large subunit: U737_05895, U737_15730; acetolactate synthase I/III small subunit: ilvN.
Step 7: (S)-2-Aceto-2-hydroxybutanoate <=> (R)-3-Hydroxy-3-methyl-2-oxopentanoate (R05069, EC 1.1.1.86). Catalysed by ketol-acid reductoisomerase: ilvC.
Step 8: (R)-3-Hydroxy-3-methyl-2-oxopentanoate => (R)-2,3-Dihydroxy-3-methylpentanoate. (R)-2,3-Dihydroxy-3-methylpentanoate + NADP+ <=> (R)-3-Hydroxy-3-methyl-2-oxopentanoate + NADPH + H+ (R05068, EC 1.1.1.86). Catalysed by ketol-acid reductoisomerase: ilvC.
Step 9: (R)-2,3-Dihydroxy-3-methylpentanoate => (S)-3-Methyl-2-oxopentanoic acid. (R)-2,3-Dihydroxy-3-methylpentanoate <=> (S)-3-Methyl-2-oxopentanoic acid + H2O (R05070, EC 4.2.1.9). Catalysed by dihydroxy-acid dehydratase: U737_08135.
Step 10: (S)-3-Methyl-2-oxopentanoic acid <=> L-Isoleucine. L-Isoleucine + 2-Oxoglutarate <=> (S)-3-Methyl-2-oxopentanoic acid + L-Glutamate (R02199, EC 2.6.1.42). Catalysed by branched-chain amino acid aminotransferase: U737_20170.

Lysine biosynthesis, succinyl-DAP pathway, aspartate => lysine (module M00016, complete in this genome):
Step 1: L-Aspartate => 4-Phospho-L-aspartate. ATP + L-Aspartate <=> ADP + 4-Phospho-L-aspartate (R00480, EC 2.7.2.4). Catalysed by aspartate kinase: U737_07640.
Step 2: 4-Phospho-L-aspartate => L-Aspartate 4-semialdehyde. L-Aspartate 4-semialdehyde + Orthophosphate + NADP+ <=> 4-Phospho-L-aspartate + NADPH + H+ (R02291, EC 1.2.1.11). Catalysed by aspartate-semialdehyde dehydrogenase: U737_19855.
Step 3: L-Aspartate 4-semialdehyde => (2S,4S)-4-Hydroxy-2,3,4,5-tetrahydrodipicolinate. L-Aspartate 4-semialdehyde + Pyruvate <=> (2S,4S)-4-Hydroxy-2,3,4,5-tetrahydrodipicolinate + H2O (R10147, EC 4.3.3.7). Catalysed by 4-hydroxy-tetrahydrodipicolinate synthase: U737_14590.
Step 4: (2S,4S)-4-Hydroxy-2,3,4,5-tetrahydrodipicolinate => 2,3,4,5-Tetrahydrodipicolinate. 2,3,4,5-Tetrahydrodipicolinate + NAD+ + H2O <=> (2S,4S)-4-Hydroxy-2,3,4,5-tetrahydrodipicolinate + NADH + H+ (R04198, EC 1.17.1.8). Catalysed by 4-hydroxy-tetrahydrodipicolinate reductase: U737_17750. Alternatively: 2,3,4,5-Tetrahydrodipicolinate + NADP+ + H2O <=> (2S,4S)-4-Hydroxy-2,3,4,5-tetrahydrodipicolinate + NADPH + H+ (R04199, EC 1.17.1.8). Catalysed by 4-hydroxy-tetrahydrodipicolinate reductase: U737_17750.
Step 5: 2,3,4,5-Tetrahydrodipicolinate => N-Succinyl-2-L-amino-6-oxoheptanedioate. Succinyl-CoA + 2,3,4,5-Tetrahydrodipicolinate + H2O <=> CoA + N-Succinyl-2-L-amino-6-oxoheptanedioate (R04365, EC 2.3.1.117). Catalysed by 2,3,4,5-tetrahydropyridine-2,6-dicarboxylate N-succinyltransferase: dapD (U737_02755).
Step 6: N-Succinyl-2-L-amino-6-oxoheptanedioate => N-Succinyl-LL-2,6-diaminoheptanedioate. N-Succinyl-LL-2,6-diaminoheptanedioate + 2-Oxoglutarate <=> N-Succinyl-2-L-amino-6-oxoheptanedioate + L-Glutamate (R04475, EC 2.6.1.17). Catalysed by acetylornithine/N-succinyldiaminopimelate aminotransferase: U737_08150; N-succinyldiaminopimelate aminotransferase: dapC (U737_02750).
Step 7: N-Succinyl-LL-2,6-diaminoheptanedioate => LL-2,6-Diaminoheptanedioate. N-Succinyl-LL-2,6-diaminoheptanedioate + H2O <=> Succinate + LL-2,6-Diaminoheptanedioate (R02734, EC 3.5.1.18). Catalysed by succinyl-diaminopimelate desuccinylase: U737_02785.
Step 8: LL-2,6-Diaminoheptanedioate <=> meso-2,6-Diaminoheptanedioate (R02735, EC 5.1.1.7). Catalysed by diaminopimelate epimerase: U737_22580.
Step 9: meso-2,6-Diaminoheptanedioate => L-Lysine. meso-2,6-Diaminoheptanedioate <=> L-Lysine + CO2 (R00451, EC 4.1.1.20). Catalysed by diaminopimelate decarboxylase: lysA (U737_22585).

Histidine biosynthesis, PRPP => histidine (module M00026, complete in this genome):
Step 1: 5-Phospho-alpha-D-ribose 1-diphosphate => 1-(5-Phospho-D-ribosyl)-ATP. 1-(5-Phospho-D-ribosyl)-ATP + Diphosphate <=> ATP + 5-Phospho-alpha-D-ribose 1-diphosphate (R01071, EC 2.4.2.17). Catalysed by ATP phosphoribosyltransferase: U737_21600; ATP phosphoribosyltransferase regulatory subunit: U737_07915.
Step 2: 1-(5-Phospho-D-ribosyl)-ATP => Phosphoribosyl-AMP. 1-(5-Phospho-D-ribosyl)-ATP + H2O <=> Phosphoribosyl-AMP + Diphosphate (R04035, EC 3.6.1.31). Catalysed by phosphoribosyl-ATP pyrophosphohydrolase: U737_23315.
Step 3: Phosphoribosyl-AMP => 5-(5-Phospho-D-ribosylaminoformimino)-1-(5-phosphoribosyl)-imidazole-4-carboxamide. Phosphoribosyl-AMP + H2O <=> 5-(5-Phospho-D-ribosylaminoformimino)-1-(5-phosphoribosyl)-imidazole-4-carboxamide (R04037, EC 3.5.4.19). Catalysed by phosphoribosyl-AMP cyclohydrolase: hisI (U737_02305).
Step 4: 5-(5-Phospho-D-ribosylaminoformimino)-1-(5-phosphoribosyl)-imidazole-4-carboxamide <=> N-(5'-Phospho-D-1'-ribulosylformimino)-5-amino-1-(5''-phospho-D-ribosyl)-4-imidazolecarboxamide (R04640, EC 5.3.1.16). Catalysed by phosphoribosylformimino-5-aminoimidazole carboxamide ribotide isomerase: hisA (U737_02295), U737_14800.
Step 5: N-(5'-Phospho-D-1'-ribulosylformimino)-5-amino-1-(5''-phospho-D-ribosyl)-4-imidazolecarboxamide => D-erythro-1-(Imidazol-4-yl)glycerol 3-phosphate. N-(5'-Phospho-D-1'-ribulosylformimino)-5-amino-1-(5''-phospho-D-ribosyl)-4-imidazolecarboxamide + L-Glutamine <=> D-erythro-1-(Imidazol-4-yl)glycerol 3-phosphate + 1-(5'-Phosphoribosyl)-5-amino-4-imidazolecarboxamide + L-Glutamate (R04558, EC 4.3.2.10). Catalysed by imidazole glycerol-phosphate synthase subunit HisF: hisF (U737_02300); imidazole glycerol-phosphate synthase subunit HisH: hisH (U737_02290).
Step 6: D-erythro-1-(Imidazol-4-yl)glycerol 3-phosphate => 3-(Imidazol-4-yl)-2-oxopropyl phosphate. D-erythro-1-(Imidazol-4-yl)glycerol 3-phosphate <=> 3-(Imidazol-4-yl)-2-oxopropyl phosphate + H2O (R03457, EC 4.2.1.19). Catalysed by imidazoleglycerol-phosphate dehydratase: hisB (U737_02285).
Step 7: 3-(Imidazol-4-yl)-2-oxopropyl phosphate => L-Histidinol phosphate. L-Histidinol phosphate + 2-Oxoglutarate <=> 3-(Imidazol-4-yl)-2-oxopropyl phosphate + L-Glutamate (R03243, EC 2.6.1.9). Catalysed by histidinol-phosphate aminotransferase: U737_02615, U737_14530.
Step 8: L-Histidinol phosphate => L-Histidinol. L-Histidinol phosphate + H2O <=> L-Histidinol + Orthophosphate (R03013, EC 3.1.3.15). Catalysed by histidinol-phosphatase: U737_08095.
Step 9: L-Histidinol => L-Histidinal. L-Histidinol + NAD+ <=> L-Histidinal + NADH + H+ (R03012, EC 1.1.1.23). Catalysed by histidinol dehydrogenase: hisD (U737_21605).
Step 10: L-Histidinal => L-Histidine. L-Histidinal + H2O + NAD+ <=> L-Histidine + NADH + H+ (R01163, EC 1.1.1.23). Catalysed by histidinol dehydrogenase: hisD.

Shikimate pathway, phosphoenolpyruvate + erythrose-4P => chorismate (module M00022, complete in this genome):
Step 1: Phosphoenolpyruvate + D-Erythrose 4-phosphate => 2-Dehydro-3-deoxy-D-arabino-heptonate 7-phosphate. Phosphoenolpyruvate + D-Erythrose 4-phosphate + H2O <=> 2-Dehydro-3-deoxy-D-arabino-heptonate 7-phosphate + Orthophosphate (R01826, EC 2.5.1.54). Catalysed by 3-deoxy-7-phosphoheptulonate synthase: U737_23010.
Step 2: 2-Dehydro-3-deoxy-D-arabino-heptonate 7-phosphate => 3-Dehydroquinate. 2-Dehydro-3-deoxy-D-arabino-heptonate 7-phosphate <=> 3-Dehydroquinate + Orthophosphate (R03083, EC 4.2.3.4). Catalysed by 3-dehydroquinate synthase: U737_01450, U737_15755.
Step 3: 3-Dehydroquinate => 3-Dehydroshikimate. 3-Dehydroquinate <=> 3-Dehydroshikimate + H2O (R03084, EC 4.2.1.10). Catalysed by 3-dehydroquinate dehydratase II: aroQ (U737_07410).
Step 4: 3-Dehydroshikimate => Shikimate. Shikimate + NADP+ <=> 3-Dehydroshikimate + NADPH + H+ (R02413, EC 1.1.1.25). Catalysed by shikimate dehydrogenase: U737_22255.
Step 5: Shikimate => Shikimate 3-phosphate. ATP + Shikimate <=> ADP + Shikimate 3-phosphate (R02412, EC 2.7.1.71). Catalysed by shikimate kinase: U737_01455.
Step 6: Shikimate 3-phosphate => 5-O-(1-Carboxyvinyl)-3-phosphoshikimate. Phosphoenolpyruvate + Shikimate 3-phosphate <=> Orthophosphate + 5-O-(1-Carboxyvinyl)-3-phosphoshikimate (R03460, EC 2.5.1.19). Catalysed by 3-phosphoshikimate 1-carboxyvinyltransferase: aroA (U737_14520).
Step 7: 5-O-(1-Carboxyvinyl)-3-phosphoshikimate => Chorismate. 5-O-(1-Carboxyvinyl)-3-phosphoshikimate <=> Chorismate + Orthophosphate (R01714, EC 4.2.3.5). Catalysed by chorismate synthase: U737_11445.

Tryptophan biosynthesis, chorismate => tryptophan (module M00023, complete in this genome):
Step 1: Chorismate => Anthranilate. Chorismate + Ammonia <=> Anthranilate + Pyruvate + H2O (R00985, EC 4.1.3.27). Catalysed by anthranilate synthase component I: U737_00740; anthranilate synthase component II: U737_00735. Alternatively: Chorismate + L-Glutamine <=> Anthranilate + Pyruvate + L-Glutamate (R00986, EC 4.1.3.27). Catalysed by anthranilate synthase component I: U737_00740; anthranilate synthase component II: U737_00735.
Step 2: Anthranilate => N-(5-Phospho-D-ribosyl)anthranilate. N-(5-Phospho-D-ribosyl)anthranilate + Diphosphate <=> Anthranilate + 5-Phospho-alpha-D-ribose 1-diphosphate (R01073, EC 2.4.2.18). Catalysed by anthranilate phosphoribosyltransferase: trpD (U737_00710).
Step 3: N-(5-Phospho-D-ribosyl)anthranilate <=> 1-(2-Carboxyphenylamino)-1-deoxy-D-ribulose 5-phosphate (R03509, EC 5.3.1.24). Catalysed by phosphoribosylanthranilate isomerase: U737_12425.
Step 4: 1-(2-Carboxyphenylamino)-1-deoxy-D-ribulose 5-phosphate => Indoleglycerol phosphate. 1-(2-Carboxyphenylamino)-1-deoxy-D-ribulose 5-phosphate <=> Indoleglycerol phosphate + CO2 + H2O (R03508, EC 4.1.1.48). Catalysed by indole-3-glycerol phosphate synthase: trpC (U737_00685).
Step 5: Indoleglycerol phosphate => L-Tryptophan. L-Serine + Indoleglycerol phosphate <=> L-Tryptophan + D-Glyceraldehyde 3-phosphate + H2O (R02722, EC 4.2.1.20). Catalysed by tryptophan synthase alpha chain: U737_12415; tryptophan synthase beta chain: trpB (U737_12420).

Glycolysis, core module involving three-carbon compounds (module M00002, complete in this genome):
Step 1: Glycerone phosphate <=> D-Glyceraldehyde 3-phosphate. D-Glyceraldehyde 3-phosphate <=> Glycerone phosphate (R01015, EC 5.3.1.1). Catalysed by triosephosphate isomerase (TIM): U737_18035.
Step 2: D-Glyceraldehyde 3-phosphate <=> 3-Phospho-D-glyceroyl phosphate. D-Glyceraldehyde 3-phosphate + Orthophosphate + NAD+ <=> 3-Phospho-D-glyceroyl phosphate + NADH + H+ (R01061, EC 1.2.1.12). Catalysed by glyceraldehyde 3-phosphate dehydrogenase (phosphorylating): U737_04445, gap (U737_07370).
Step 3: 3-Phospho-D-glyceroyl phosphate <=> 3-Phospho-D-glycerate. ATP + 3-Phospho-D-glycerate <=> ADP + 3-Phospho-D-glyceroyl phosphate (R01512, EC 2.7.2.3). Catalysed by phosphoglycerate kinase: pgk (U737_19205).
Step 4: 3-Phospho-D-glycerate <=> 2-Phospho-D-glycerate. 2-Phospho-D-glycerate <=> 3-Phospho-D-glycerate (R01518, EC 5.4.2.12). Catalysed by 2,3-bisphosphoglycerate-independent phosphoglycerate mutase: U737_21055.
Step 5: 2-Phospho-D-glycerate <=> Phosphoenolpyruvate. 2-Phospho-D-glycerate <=> Phosphoenolpyruvate + H2O (R00658, EC 4.2.1.11). Catalysed by enolase 1/2/3: U737_05695.
Step 6: Phosphoenolpyruvate => Pyruvate. ATP + Pyruvate <=> ADP + Phosphoenolpyruvate (R00200, EC 2.7.1.40). Catalysed by pyruvate kinase: pyk (U737_07375).

Ornithine biosynthesis, glutamate => ornithine (module M00028, complete in this genome):
Step 1: L-Glutamate => N-Acetyl-L-glutamate. Acetyl-CoA + L-Glutamate <=> CoA + N-Acetyl-L-glutamate (R00259, EC 2.3.1.1). Catalysed by glutamate N-acetyltransferase / amino-acid N-acetyltransferase: argJ (U737_02515); amino-acid N-acetyltransferase: U737_08115.
Step 2: N-Acetyl-L-glutamate => N-Acetyl-L-glutamate 5-phosphate. ATP + N-Acetyl-L-glutamate <=> ADP + N-Acetyl-L-glutamate 5-phosphate (R02649, EC 2.7.2.8). Catalysed by acetylglutamate kinase: argB (U737_20665).
Step 3: N-Acetyl-L-glutamate 5-phosphate => N-Acetyl-L-glutamate 5-semialdehyde. N-Acetyl-L-glutamate 5-semialdehyde + Orthophosphate + NADP+ <=> N-Acetyl-L-glutamate 5-phosphate + NADPH + H+ (R03443, EC 1.2.1.38). Catalysed by N-acetyl-gamma-glutamyl-phosphate reductase: U737_07935.
Step 4: N-Acetyl-L-glutamate 5-semialdehyde => N-Acetylornithine. N-Acetylornithine + 2-Oxoglutarate <=> N-Acetyl-L-glutamate 5-semialdehyde + L-Glutamate (R02283, EC 2.6.1.11). Catalysed by acetylornithine/N-succinyldiaminopimelate aminotransferase: U737_08150.
Step 5: N-Acetylornithine => L-Ornithine. N-Acetylornithine + L-Glutamate <=> L-Ornithine + N-Acetyl-L-glutamate (R02282, EC 2.3.1.35). Catalysed by glutamate N-acetyltransferase / amino-acid N-acetyltransferase: argJ.

Pentose phosphate pathway, non-oxidative phase, fructose-6P => ribose-5P (module M00007, complete in this genome):
Step 1: D-Fructose 6-phosphate + D-Glyceraldehyde 3-phosphate <=> D-Erythrose 4-phosphate + D-Xylulose 5-phosphate (R01067, EC 2.2.1.1). Catalysed by transketolase: U737_03395, U737_03400, tkt (U737_21895), tkt (U737_22205).
Step 2: D-Erythrose 4-phosphate + D-Fructose 6-phosphate <=> Sedoheptulose 7-phosphate + D-Glyceraldehyde 3-phosphate. Sedoheptulose 7-phosphate + D-Glyceraldehyde 3-phosphate <=> D-Erythrose 4-phosphate + D-Fructose 6-phosphate (R08575, EC 2.2.1.2). Catalysed by transaldolase: U737_22195.
Step 3: Sedoheptulose 7-phosphate + D-Glyceraldehyde 3-phosphate <=> D-Ribose 5-phosphate + D-Xylulose 5-phosphate (R01641, EC 2.2.1.1). Catalysed by transketolase: U737_03395, U737_03400, tkt.
Step 4: D-Xylulose 5-phosphate <=> D-Ribulose 5-phosphate. D-Ribulose 5-phosphate <=> D-Xylulose 5-phosphate (R01529, EC 5.1.3.1). Catalysed by ribulose-phosphate 3-epimerase: U737_16565.
Step 5: D-Ribulose 5-phosphate <=> D-Ribose 5-phosphate. D-Ribose 5-phosphate <=> D-Ribulose 5-phosphate (R01056, EC 5.3.1.6). Catalysed by ribose 5-phosphate isomerase A: rpiA (U737_05260), rpiA (U737_09515).

Citrate cycle, first carbon oxidation, oxaloacetate => 2-oxoglutarate (module M00010, complete in this genome):
Step 1: Oxaloacetate + Acetyl-CoA => Citrate. Citrate + CoA <=> Acetyl-CoA + H2O + Oxaloacetate (R00351, EC 2.3.3.1). Catalysed by citrate synthase: gltA (U737_01555), U737_08430.
Step 2: Citrate => Isocitrate. Citrate <=> cis-Aconitate + H2O (R01325, EC 4.2.1.3). Catalysed by aconitate hydratase 2 / 2-methylisocitrate dehydratase: acnB (U737_11865). Then: Isocitrate <=> cis-Aconitate + H2O (R01900, EC 4.2.1.3). Catalysed by aconitate hydratase 2 / 2-methylisocitrate dehydratase: acnB. Alternatively: Citrate <=> Isocitrate (R01324, EC 4.2.1.3). Catalysed by aconitate hydratase 2 / 2-methylisocitrate dehydratase: acnB.
Step 3: Isocitrate => 2-Oxoglutarate. Isocitrate + NADP+ <=> Oxalosuccinate + NADPH + H+ (R01899, EC 1.1.1.42). Catalysed by isocitrate dehydrogenase: U737_01595. Then: Oxalosuccinate <=> 2-Oxoglutarate + CO2 (R00268, EC 1.1.1.42). Catalysed by isocitrate dehydrogenase: U737_01595. Alternatively: Isocitrate + NADP+ <=> 2-Oxoglutarate + CO2 + NADPH + H+ (R00267, EC 1.1.1.42). Catalysed by isocitrate dehydrogenase: U737_01595. Alternatively: Isocitrate + NAD+ <=> 2-Oxoglutarate + CO2 + NADH + H+ (R00709, EC 1.1.1.41). Catalysed by isocitrate dehydrogenase (NAD+): U737_11875.

Isoleucine biosynthesis, pyruvate => 2-oxobutanoate (module M00535, complete in this genome):
Step 1: Pyruvate => (R)-2-Methylmalate. Acetyl-CoA + Pyruvate + H2O <=> (R)-2-Methylmalate + CoA (R07399, EC 2.3.3.21). Catalysed by (R)-citramalate synthase: U737_14350.
Step 2: (R)-2-Methylmalate => 2-Methylmaleate. (R)-2-Methylmalate <=> 2-Methylmaleate + H2O (R03896, EC 4.2.1.35). Catalysed by 3-isopropylmalate/(R)-2-methylmalate dehydratase large subunit: leuC (U737_19840); 3-isopropylmalate/(R)-2-methylmalate dehydratase small subunit: leuD (U737_19845).
Step 3: 2-Methylmaleate => D-erythro-3-Methylmalate. 2-Methylmaleate + H2O <=> D-erythro-3-Methylmalate (R03898, EC 4.2.1.35). Catalysed by 3-isopropylmalate/(R)-2-methylmalate dehydratase large subunit: leuC; 3-isopropylmalate/(R)-2-methylmalate dehydratase small subunit: leuD.
Step 4: D-erythro-3-Methylmalate => 2-Oxobutanoate. 2-Oxobutanoate + CO2 + NADH + H+ <=> D-erythro-3-Methylmalate + NAD+ (R00994, EC 1.1.1.85). Catalysed by 3-isopropylmalate dehydrogenase: leuB (U737_14375), leuB (U737_19850).

Serine biosynthesis, glycerate-3P => serine (module M00020, complete in this genome):
Step 1: 3-Phospho-D-glycerate <=> 3-Phosphonooxypyruvate. 3-Phospho-D-glycerate + NAD+ <=> 3-Phosphonooxypyruvate + NADH + H+ (R01513, EC 1.1.1.95). Catalysed by D-3-phosphoglycerate dehydrogenase / 2-oxoglutarate reductase: U737_19710.
Step 2: 3-Phosphonooxypyruvate <=> O-Phospho-L-serine. O-Phospho-L-serine + 2-Oxoglutarate <=> 3-Phosphonooxypyruvate + L-Glutamate (R04173, EC 2.6.1.52). Catalysed by phosphoserine aminotransferase: serC (U737_14540).
Step 3: O-Phospho-L-serine => L-Serine. O-Phospho-L-serine + H2O <=> L-Serine + Orthophosphate (R00582, EC 3.1.3.3). Catalysed by phosphoserine phosphatase: U737_19705.

Proline biosynthesis, glutamate => proline (module M00015, complete in this genome):
Step 1: L-Glutamate => L-Glutamyl 5-phosphate. ATP + L-Glutamate <=> ADP + L-Glutamyl 5-phosphate (R00239, EC 2.7.2.11). Catalysed by glutamate 5-kinase: U737_02445.
Step 2: L-Glutamyl 5-phosphate => L-Glutamate 5-semialdehyde. L-Glutamate 5-semialdehyde + Orthophosphate + NADP+ <=> L-Glutamyl 5-phosphate + NADPH + H+ (R03313, EC 1.2.1.41). Catalysed by glutamate-5-semialdehyde dehydrogenase: U737_05285, U737_05555.
Step 3: L-Glutamate 5-semialdehyde => (S)-1-Pyrroline-5-carboxylate. L-Glutamate 5-semialdehyde <=> (S)-1-Pyrroline-5-carboxylate + H2O (R03314). Non-enzymatic.
Step 4: (S)-1-Pyrroline-5-carboxylate => L-Proline. L-Proline + NADP+ <=> (S)-1-Pyrroline-5-carboxylate + NADPH + H+ (R01251, EC 1.5.1.2). Catalysed by pyrroline-5-carboxylate reductase: U737_20650.

Arginine biosynthesis, ornithine => arginine (module M00844, complete in this genome):
Step 1: Carbamoyl phosphate + L-Ornithine => L-Citrulline. Carbamoyl phosphate + L-Ornithine <=> Orthophosphate + L-Citrulline (R01398, EC 2.1.3.3). Catalysed by ornithine carbamoyltransferase: argF (U737_08145).
Step 2: L-Citrulline + L-Aspartate => N-(L-Arginino)succinate. ATP + L-Citrulline + L-Aspartate <=> AMP + Diphosphate + N-(L-Arginino)succinate (R01954, EC 6.3.4.5). Catalysed by argininosuccinate synthase: U737_08070.
Step 3: N-(L-Arginino)succinate => L-Arginine + Fumarate. N-(L-Arginino)succinate <=> Fumarate + L-Arginine (R01086, EC 4.3.2.1). Catalysed by argininosuccinate lyase: argH (U737_13890).

Cysteine biosynthesis, serine => cysteine (module M00021, complete in this genome):
Step 1: L-Serine => O-Acetyl-L-serine. L-Serine + Acetyl-CoA <=> O-Acetyl-L-serine + CoA (R00586, EC 2.3.1.30). Catalysed by serine O-acetyltransferase: U737_10760, cysE (U737_17095), cysE (U737_20455).
Step 2: O-Acetyl-L-serine + Hydrogen sulfide => L-Cysteine. O-Acetyl-L-serine + Hydrogen sulfide <=> L-Cysteine + Acetate (R00897, EC 2.5.1.47). Catalysed by cysteine synthase: cysK (U737_07000), cysK (U737_10765), cysK (U737_14245).

Methionine biosynthesis, aspartate => homoserine => methionine (module M00017, partly present):
Step 1: L-Aspartate => 4-Phospho-L-aspartate. Reaction R00480 (U737_07640), as in step 1 of module M00016.
Step 2: 4-Phospho-L-aspartate => L-Aspartate 4-semialdehyde. Reaction R02291 (U737_19855), as in step 2 of module M00016.
Step 3: L-Aspartate 4-semialdehyde => L-Homoserine. L-Homoserine + NAD+ <=> L-Aspartate 4-semialdehyde + NADH + H+ (R01773, EC 1.1.1.3). Catalysed by homoserine dehydrogenase: U737_14620. Alternatively: L-Homoserine + NADP+ <=> L-Aspartate 4-semialdehyde + NADPH + H+ (R01775, EC 1.1.1.3). Catalysed by homoserine dehydrogenase: U737_14620.
Step 4: L-Homoserine => O-Succinyl-L-homoserine. Succinyl-CoA + L-Homoserine <=> CoA + O-Succinyl-L-homoserine (R01777, EC 2.3.1.46). Catalysed by homoserine O-succinyltransferase/O-acetyltransferase: U737_19285.
Step 5: O-Succinyl-L-homoserine => L-Cystathionine. Reaction R03260. No gene is listed for this step.
Step 6: From the product of step 3: L-Homoserine => O-Phospho-L-homoserine. Reaction R01771. No gene is listed for this step.
Step 7: O-Phospho-L-homoserine => L-Cystathionine. Reaction R13363. No gene is listed for this step.
Step 8: L-Cystathionine => L-Homocysteine. Reaction R01286. No gene is listed for this step.
Step 9: L-Homocysteine => L-Methionine. 5-Methyltetrahydrofolate + L-Homocysteine <=> Tetrahydrofolate + L-Methionine (R00946, EC 2.1.1.13). Catalysed by 5-methyltetrahydrofolate--homocysteine methyltransferase: U737_23130.

Tyrosine biosynthesis, chorismate => HPP => tyrosine (module M00025, partly present):
Step 1: Chorismate <=> Prephenate (R01715, EC 5.4.99.5). Catalysed by chorismate mutase / prephenate dehydratase: pheA (U737_14535).
Step 2: Prephenate => 3-(4-Hydroxyphenyl)pyruvate. Prephenate + NAD+ <=> 3-(4-Hydroxyphenyl)pyruvate + CO2 + NADH + H+ (R01728, EC 1.3.1.12). Catalysed by prephenate dehydrogenase: U737_14525.
Step 3: 3-(4-Hydroxyphenyl)pyruvate => L-Tyrosine. L-Tyrosine + 2-Oxoglutarate <=> 3-(4-Hydroxyphenyl)pyruvate + L-Glutamate (R00734, EC 2.6.1.1, 2.6.1.9). Catalysed by aspartate aminotransferase: U737_11770; histidinol-phosphate aminotransferase: U737_02615, U737_14530.

Further reactions:
  L-Threonine => 2-Oxobutanoate. L-Threonine <=> 2-Oxobutanoate + Ammonia (R00996, EC 4.3.1.19). Catalysed by threonine dehydratase: ilvA (U737_09520).
  L-Methionine => S-Adenosyl-L-methionine. Orthophosphate + Diphosphate + S-Adenosyl-L-methionine <=> ATP + L-Methionine + H2O (R00177, EC 2.5.1.6). Catalysed by S-adenosylmethionine synthetase: U737_21815.
  O-Phospho-L-homoserine => L-Threonine. O-Phospho-L-homoserine + H2O <=> L-Threonine + Orthophosphate (R01466, EC 4.2.3.1). Catalysed by threonine synthase: U737_14615.
  D-Ribulose 5-phosphate + Formaldehyde <=> D-arabino-Hex-3-ulose 6-phosphate (R05338, EC 4.1.2.43). Catalysed by 3-hexulose-6-phosphate synthase: hxlA (U737_21900).
  D-Fructose 1,6-bisphosphate <=> D-Glyceraldehyde 3-phosphate. D-Fructose 1,6-bisphosphate <=> Glycerone phosphate + D-Glyceraldehyde 3-phosphate (R01068, EC 4.1.2.13). Catalysed by fructose-bisphosphate aldolase, class II: U737_17890, U737_22190.
  Prephenate => Phenylpyruvate. Prephenate <=> Phenylpyruvate + H2O + CO2 (R01373, EC 4.2.1.51). Catalysed by chorismate mutase / prephenate dehydratase: pheA.
  Phenylpyruvate => L-Phenylalanine. L-Phenylalanine + 2-Oxoglutarate <=> Phenylpyruvate + L-Glutamate (R00694, EC 2.6.1.1, 2.6.1.9). Catalysed by aspartate aminotransferase: U737_11770; histidinol-phosphate aminotransferase: U737_02615, U737_14530.
  L-Arogenate => L-Phenylalanine. L-Arogenate <=> L-Phenylalanine + H2O + CO2 (R00691, EC 4.2.1.51). Catalysed by chorismate mutase / prephenate dehydratase: pheA.
  D-Ribose 5-phosphate => 5-Phospho-alpha-D-ribose 1-diphosphate. ATP + D-Ribose 5-phosphate <=> AMP + 5-Phospho-alpha-D-ribose 1-diphosphate (R01049, EC 2.7.6.1). Catalysed by ribose-phosphate pyrophosphokinase: U737_04200.
  Pyruvate => Oxaloacetate. ATP + Pyruvate + HCO3- <=> ADP + Orthophosphate + Oxaloacetate (R00344, EC 6.4.1.1). Catalysed by pyruvate carboxylase subunit A: U737_02025; pyruvate carboxylase subunit B: oadA (U737_02020).
  3-Methyl-2-oxobutanoic acid => alpha-Isopropylmalate. alpha-Isopropylmalate + CoA <=> Acetyl-CoA + 3-Methyl-2-oxobutanoic acid + H2O (R01213, EC 2.3.3.13). Catalysed by 2-isopropylmalate synthase: U737_05845.
  alpha-Isopropylmalate => (2R,3S)-3-Isopropylmalate. (2R,3S)-3-Isopropylmalate <=> alpha-Isopropylmalate (R10170, EC 4.2.1.33). Catalysed by 3-isopropylmalate/(R)-2-methylmalate dehydratase large subunit: leuC; 3-isopropylmalate/(R)-2-methylmalate dehydratase small subunit: leuD.
  (2R,3S)-3-Isopropylmalate => 4-Methyl-2-oxopentanoate. (2R,3S)-3-Isopropylmalate + NAD+ <=> 4-Methyl-2-oxopentanoate + CO2 + NADH + H+ (R10052, EC 1.1.1.85). Catalysed by 3-isopropylmalate dehydrogenase: leuB.
  L-Aspartate <=> Oxaloacetate. L-Aspartate + 2-Oxoglutarate <=> Oxaloacetate + L-Glutamate (R00355, EC 2.6.1.1). Catalysed by aspartate aminotransferase: U737_11770.
  L-Aspartate => L-Asparagine. ATP + L-Aspartate + L-Glutamine + H2O <=> AMP + Diphosphate + L-Asparagine + L-Glutamate (R00578, EC 6.3.5.4). Catalysed by asparagine synthase (glutamine-hydrolysing): U737_18420, U737_18455.
  L-Glutamate => L-Glutamine. ATP + L-Glutamate + Ammonia <=> ADP + Orthophosphate + L-Glutamine (R00253, EC 6.3.1.2). Catalysed by glutamine synthetase: U737_16610.
  L-Glutamine => L-Glutamate. 2 L-Glutamate + NADP+ <=> L-Glutamine + 2-Oxoglutarate + NADPH + H+ (R00114, EC 1.4.1.13). Catalysed by glutamate synthase (NADPH) large chain: U737_13515.
  L-Threonine <=> Glycine. L-Threonine <=> Glycine + Acetaldehyde (R00751, EC 4.1.2.48). Catalysed by threonine aldolase: U737_19525.
  Glycine <=> L-Serine. 5,10-Methylenetetrahydrofolate + Glycine + H2O <=> Tetrahydrofolate + L-Serine (R00945, EC 2.1.2.1). Catalysed by glycine hydroxymethyltransferase: U737_08930.
  L-Serine => Pyruvate. L-Serine <=> Pyruvate + Ammonia (R00220, EC 4.3.1.17, 4.3.1.19). Catalysed by L-serine dehydratase: U737_16620; threonine dehydratase: ilvA.
  (S)-1-Pyrroline-5-carboxylate => L-Proline. L-Proline + NAD+ <=> (S)-1-Pyrroline-5-carboxylate + NADH + H+ (R01248, EC 1.5.1.2). Catalysed by pyrroline-5-carboxylate reductase: U737_20650.
  O-Phospho-L-serine => L-Cysteine. O-Phospho-L-serine + Hydrogen sulfide <=> L-Cysteine + Orthophosphate (R07274, EC 2.5.1.47). Catalysed by cysteine synthase: cysK.
  O-Acetyl-L-serine => S-Sulfo-L-cysteine. O-Acetyl-L-serine + Thiosulfate <=> S-Sulfo-L-cysteine + Acetate (R03132, EC 2.5.1.144). Catalysed by S-sulfo-L-cysteine synthase (O-acetyl-L-serine-dependent): cysM (U737_11520).
  L-Histidinol => L-Histidine. L-Histidinol + 2 NAD+ + H2O <=> L-Histidine + 2 NADH + 2 H+ (R01158, EC 1.1.1.23). Catalysed by histidinol dehydrogenase: hisD.
  L-Leucine <=> 4-Methyl-2-oxopentanoate. L-Leucine + 2-Oxoglutarate <=> 4-Methyl-2-oxopentanoate + L-Glutamate (R01090, EC 2.6.1.42). Catalysed by branched-chain amino acid aminotransferase: U737_20170.

Modules complete in this genome:
  Valine/isoleucine biosynthesis, pyruvate => valine / 2-oxobutanoate => isoleucine (M00019)
  Serine biosynthesis, glycerate-3P => serine (M00020)
  Cysteine biosynthesis, serine => cysteine (M00021)
  Shikimate pathway, phosphoenolpyruvate + erythrose-4P => chorismate (M00022)
  Tryptophan biosynthesis, chorismate => tryptophan (M00023)
  Histidine biosynthesis, PRPP => histidine (M00026)
  Ornithine biosynthesis, glutamate => ornithine (M00028)
  Citrate cycle, first carbon oxidation, oxaloacetate => 2-oxoglutarate (M00010)
  Glycolysis, core module involving three-carbon compounds (M00002)
  PRPP biosynthesis, ribose-5P => PRPP (M00005)
  Pentose phosphate pathway, non-oxidative phase, fructose-6P => ribose-5P (M00007)
  Proline biosynthesis, glutamate => proline (M00015)
  Lysine biosynthesis, succinyl-DAP pathway, aspartate => lysine (M00016)
  Isoleucine biosynthesis, pyruvate => 2-oxobutanoate (M00535)
  Isoleucine biosynthesis, threonine => 2-oxobutanoate => isoleucine (M00570)
  Leucine biosynthesis, 2-oxoisovalerate => 2-oxoisocaproate (M00432)
  Arginine biosynthesis, ornithine => arginine (M00844)
